Naphthalene degradation in Salmonella typhimurium (strain LT2 / SGSC1412 / ATCC 700720)
Subsystem of Path2Models BMID000000141143, a genome-scale metabolic model of Salmonella typhimurium (strain LT2 / SGSC1412 / ATCC 700720). It holds 6 reactions and 6 genes.
The model assigns no subsystems; reactions are grouped by the KEGG pathway of their KEGG reaction, so a group may be only a fragment of its pathway. Arrows are two-way because the pipeline did not curate directions.

1. salicylate,NADH:oxygen oxidoreductase (1-hydroxylating, decarboxylating), EC 1.14.13.1
   2 H(+) + NADH(2-) + salicylate + dioxygen <-> CO(2) + catechol + H2O + NAD(+)  (intracellular)
   Genes: STM2175 or MetaCyc_GH9O_839_MONOMER

2. salicylate,NADH:oxygen oxidoreductase (1-hydroxylating,decarboxylating), EC 1.14.13.1
   H(+) + H(+) + NADH(2-) + dioxygen + 3-methylsalicylate <-> 3-methylcatechol + CO(2) + H2O + NAD(+)  (intracellular)
   Genes: STM2175

3. salicylate,NADH:oxygen oxidoreductase (1-hydroxylating,decarboxylating), EC 1.14.13.1
   H(+) + H(+) + NADH(2-) + dioxygen + 4-Hydroxymethylsalicylate <-> 4-Hydroxymethylcatechol + CO(2) + H2O + NAD(+)  (intracellular)
   Genes: STM2175

4. salicylate,NADH:oxygen oxidoreductase (1-hydroxylating,decarboxylating), EC 1.14.13.1
   2 H(+) + NADH(2-) + dioxygen + 4-methylsalicylate <-> CO(2) + H2O + NAD(+) + 4-methylcatechol  (intracellular)
   Genes: STM2175 or MetaCyc_GH9O_839_MONOMER

5. 1-hydroxymethylnaphthalene:NAD+ oxidoreductase, EC 1.1.1.1
   H(+) + NADH(2-) + 1-naphthaldehyde <-> (1-naphthyl)methanol + NAD(+)  (intracellular)
   Genes: adhP [STM1567] or STM1627 or adhE [STM1749] or STM4044

6. (2-naphthyl)methanol:NAD+ oxidoreductase, EC 1.1.1.1, 1.1.1.90
   H(+) + NADH(2-) + 2-naphthaldehyde <-> (2-naphthyl)methanol + NAD(+)  (intracellular)
   Genes: adhP [STM1567] or STM1627 or adhE [STM1749] or STM4044

Genes: STM2175, MetaCyc_GH9O_839_MONOMER, adhP, STM1627, adhE, STM4044